gly_ana (SBRG/MetPath): Histidine Metabolism
Organism: Escherichia coli str. K-12 substr. MG1655
10 reactions and 9 genes.

reaction | equation | compartment | EC | gene rule | PMID
PRPPS: Phosphoribosylpyrophosphate synthetase | ATP + Alpha-D-Ribose 5-phosphate <-> AMP + H+ + 5-Phospho-alpha-D-ribose 1-diphosphate | cytosol | 2.7.6.1 | prs [b1207] | -
ATPPRT: ATP phosphoribosyltransferase | ATP + 5-Phospho-alpha-D-ribose 1-diphosphate -> Diphosphate + 1-(5-Phosphoribosyl)-ATP | cytosol | 2.4.2.17 | hisG [b2019] | -
PRATPP: Phosphoribosyl-ATP pyrophosphatase | H2O + 1-(5-Phosphoribosyl)-ATP -> H+ + Diphosphate + 1-(5-Phosphoribosyl)-AMP | cytosol | 3.6.1.31 | hisI [b2026] | -
PRAMPC: Phosphoribosyl-AMP cyclohydrolase | H2O + 1-(5-Phosphoribosyl)-AMP -> 1-(5-Phosphoribosyl)-5-[(5-phosphoribosylamino)methylideneamino]imidazole-4-carboxamide | cytosol | 3.5.4.19 | hisI [b2026] | -
PRMICI: 1-(5-phosphoribosyl)-5-[(5-phosphoribosylamino)methylideneamino)imidazole-4-carboxamide isomerase | 1-(5-Phosphoribosyl)-5-[(5-phosphoribosylamino)methylideneamino]imidazole-4-carboxamide <-> 5-[(5-phospho-1-deoxyribulos-1-ylamino)methylideneamino]-1-(5-phosphoribosyl)imidazole-4-carboxamide | cytosol | 5.3.1.16 | hisA [b2024] | -
IG3PS: Imidazole-glycerol-3-phosphate synthase | L-Glutamine + 5-[(5-phospho-1-deoxyribulos-1-ylamino)methylideneamino]-1-(5-phosphoribosyl)imidazole-4-carboxamide -> 5-Amino-1-(5-Phospho-D-ribosyl)imidazole-4-carboxamide + D-erythro-1-(Imidazol-4-yl)glycerol 3-phosphate + L-Glutamate + H+ | cytosol | 2.4.2.-, 4.1.3.-, 4.3.2. | hisH [b2023] and hisF [b2025] | -
IGPDH: Imidazoleglycerol-phosphate dehydratase | D-erythro-1-(Imidazol-4-yl)glycerol 3-phosphate -> H2O + 3-(Imidazol-4-yl)-2-oxopropyl phosphate | cytosol | 4.2.1.19 | hisB [b2022] | -
HSTPT: Histidinol-phosphate transaminase | L-Glutamate + 3-(Imidazol-4-yl)-2-oxopropyl phosphate -> 2-Oxoglutarate + L-Histidinol phosphate | cytosol | 2.6.1.9 | hisC [b2021] | -
HISTP: Histidinol-phosphatase | H2O + L-Histidinol phosphate -> L-Histidinol + Phosphate | cytosol | 3.1.3.15 | hisB [b2022] | -
HISTD: Histidinol dehydrogenase | H2O + L-Histidinol + 2 NAD+ -> 3 H+ + L-Histidine + 2 NADH | cytosol | 1.1.1.23 | hisD [b2020] | -